# Propanoate metabolism - Streptococcus pneumoniae 670-6B (serotype 6B)
KEGG pathway snb00640
Organism: Streptococcus pneumoniae 670-6B (serotype 6B) (Prokaryotes > Bacteria > Bacilli > Streptococcus)
Derived from the reference map by orthology, which does not show that the pathway is active here.
Class: Metabolism > Carbohydrate metabolism

Reactions:
* Propanoyl phosphate <=> Propanoyl-CoA. Propanoyl-CoA + Orthophosphate <=> Propanoyl phosphate + CoA (R00921, EC 2.3.1.8). Catalysed by phosphate acetyltransferase: pta (SP670_1239).
* 2-Oxobutanoate <=> Propanoyl-CoA. 2-Oxobutanoate + CoA <=> Propanoyl-CoA + Formate (R06987, EC 2.3.1.54). Catalysed by formate C-acetyltransferase: pflB (SP670_0537).
* Enzyme N6-(dihydrolipoyl)lysine => Enzyme N6-(lipoyl)lysine. Enzyme N6-(dihydrolipoyl)lysine + NAD+ <=> Enzyme N6-(lipoyl)lysine + NADH + H+ (R07618, EC 1.8.1.4). Catalysed by dihydrolipoyl dehydrogenase: lpdA (SP670_1111).
* Propanoate <=> Propanoyl phosphate. ATP + Propanoate <=> ADP + Propanoyl phosphate (R01353, EC 2.7.2.1). Catalysed by acetate kinase: ackA (SP670_2123).
* Acetyl-CoA => Malonyl-CoA. ATP + Acetyl-CoA + HCO3- <=> ADP + Orthophosphate + Malonyl-CoA (R00742, EC 6.4.1.2). Catalysed by acetyl-CoA carboxylase, biotin carboxylase subunit: accC (SP670_0499); acetyl-CoA carboxylase carboxyl transferase subunit alpha: accA (SP670_0501); acetyl-CoA carboxylase carboxyl transferase subunit beta: accD (SP670_0500); acetyl-CoA carboxylase biotin carboxyl carrier protein: accB (SP670_0497).
* 2-Hydroxybutanoic acid <=> 2-Oxobutanoate. 2-Hydroxybutanoic acid + NAD+ <=> 2-Oxobutanoate + NADH + H+ (R01000, EC 1.1.1.27). Catalysed by L-lactate dehydrogenase: SP670_1059.
* Hydroxyacetone => Propane-1,2-diol. Propane-1,2-diol + NAD+ <=> Hydroxyacetone + NADH + H+ (R10717, EC 1.1.1.6). Catalysed by glycerol dehydrogenase: SP670_0327.
* (S)-Lactaldehyde <=> Methylglyoxal. (S)-Lactaldehyde + NAD+ <=> Methylglyoxal + NADH + H+ (R10715, EC 1.1.1.6). Catalysed by glycerol dehydrogenase: SP670_0327.
